# Galactose metabolism - Methanosarcina sp. WWM596
KEGG pathway meq00052
Organism: Methanosarcina sp. WWM596 (Prokaryotes > Archaea > Methanobacteriota > Methanosarcina)
The steps and any description are KEGG's general ones. This genome's genes are matched to them by orthology.
Class: Metabolism > Carbohydrate metabolism

Galactose degradation, Leloir pathway, galactose => alpha-D-glucose-1P (module M00632, partly present)
1) D-Galactose => alpha-D-Galactose. Reaction R10619. No gene is listed for this step.
2) alpha-D-Galactose => alpha-D-Galactose 1-phosphate. Reaction R01092. No gene is listed for this step.
3) alpha-D-Galactose 1-phosphate + UDP-glucose <=> UDP-alpha-D-galactose + D-Glucose 1-phosphate. UDP-glucose + alpha-D-Galactose 1-phosphate <=> D-Glucose 1-phosphate + UDP-alpha-D-galactose (R00955, EC 2.7.7.12). Catalysed by UDPglucose--hexose-1-phosphate uridylyltransferase: MSWHS_2633.
4) UDP-alpha-D-galactose <=> UDP-glucose. UDP-glucose <=> UDP-alpha-D-galactose (R00291, EC 5.1.3.2). Catalysed by UDP-glucose 4-epimerase: MSWHS_2025.

Further reactions
- D-Glucose 1-phosphate <=> UDP-glucose. UTP + D-Glucose 1-phosphate <=> Diphosphate + UDP-glucose (R00289, EC 2.7.7.9). Catalysed by UTP--glucose-1-phosphate uridylyltransferase: MSWHS_2024.
- D-Glucose 1-phosphate <=> alpha-D-Glucose 6-phosphate (R00959, EC 5.4.2.2). Catalysed by phosphomannomutase / phosphoglucomutase: MSWHS_0167.
